# Exopolysaccharide biosynthesis - Lactobacillus helveticus KLDS1.8701
KEGG pathway lhd00543
Organism: Lactobacillus helveticus KLDS1.8701 (Prokaryotes > Bacteria > Bacilli > Lactobacillus)
Genes are placed on KEGG's reference pathway by orthology. The organism may not use every step.
Class: Metabolism > Glycan biosynthesis and metabolism

## Genes
* HUO_08685: UDP-phosphate N-acetyl-glucosaminyl transferase [K02851; EC 2.7.8.33, 2.7.8.35]
* HUO_10625: serine acetyltransferase [K00640; EC 2.3.1.30]
